Fructose and mannose metabolism in Helicobacter pylori 26695-1
Subsystem of 1391726.3 (emmamglass/Bacterial_Pathogens_GENRE_Database), a genome-scale metabolic model of Helicobacter pylori 26695-1. It holds 8 reactions and 8 genes.
The model file names no subsystems; reactions are grouped by the subsystem or pathway that their identifiers have in BiGG, VMH, KEGG or MetaCyc, so a group may be only a fragment of its pathway.
Gene identifiers with a prefix, such as hpy:HP0043, appear to be sequence matches in KEGG and can belong to other species.

1. Mannose-1-Phosphate Guanylyltransferase, EC 2.7.7.13
   D-Mannose1-phosphate + GTP → PPi + GDP-mannose  (cytosol)
   Genes: hpy:HP0043

2. GDP-D-mannose 4,6-dehydratase, EC 4.2.1.47
   GDP-mannose → GDP-4-dehydro-D-rhamnose + H2O  (cytosol)
   Genes: hpy:HP0044

3. GDP-L-fucose synthase, EC 1.1.1.271
   NADPH + H+ + GDP-4-dehydro-D-rhamnose ⇌ GDP-L-fucose + NADP  (cytosol)
   Genes: hpy:HP0045

4. D-Fructose 1-phosphate D-glyceraldehyde-3-phosphate-lyase, EC 4.1.2.13
   D-fructose-1-phosphate ⇌ D-Glyceraldehyde + Glycerone-phosphate  (cytosol)
   Genes: hpy:HP0176

5. L-Fuculose-1-Phosphate Lactaldehyde-Lyase, EC 4.1.2.17
   L-Fuculose1-phosphate ⇌ L-Lactaldehyde + Glycerone-phosphate  (cytosol)
   Genes: heo:C694_00555

6. beta-D-mannan hydrolases, EC 3.2.1.25
   1,4-beta-D-Mannan + H2O ⇌ 2 beta-D-Mannose  (cytosol)
   Genes: mas:Mahau_1112

7. D-Mannose 6-phosphate 1,6-phosphomutase, EC 5.4.2.8
   D-Mannose1-phosphate ⇌ D-mannose-6-phosphate  (cytosol)
   Genes: hpy:HP1275

8. D-Allose-6-Phosphate Aldose-Ketose-Isomerase, EC 5.3.1.-
   D-Allose 6-phosphate ⇌ Allulose 6-phosphate  (cytosol)
   Genes: hpy:HP0574

Genes: hpy:HP0044, hpy:HP0043, hpy:HP0176, mas:Mahau_1112, hpy:HP1275, hpy:HP0574, heo:C694_00555, hpy:HP0045